Degradation of aromatic compounds - Anguilla anguilla (European eel)
KEGG pathway aang01220
Organism: Anguilla anguilla (European eel) (Eukaryotes > Animals > Fishes > other Teleostei)
The steps and any description are KEGG's general ones. This genome's genes are matched to them by orthology.
Class: Pathway map

[Reactions]
  epsilon-Caprolactone => 6-Hydroxyhexanoic acid. epsilon-Caprolactone + H2O <=> 6-Hydroxyhexanoic acid (R03751, EC 3.1.1.17). Catalysed by gluconolactonase: rgn (118214332).
  6-Hydroxyhexanoic acid => Adipate semialdehyde. 6-Hydroxyhexanoic acid + NADP+ <=> Adipate semialdehyde + NADPH + H+ (R05231, EC 1.1.1.2). Catalysed by alcohol dehydrogenase (NADP+): akr1a1a (118206560), akr1a1b (118225619).
  1-Hydroxymethylnaphthalene => 1-Naphthaldehyde. 1-Hydroxymethylnaphthalene + NAD+ <=> 1-Naphthaldehyde + NADH + H+ (R06917, EC 1.1.1.1). Catalysed by S-(hydroxymethyl)glutathione dehydrogenase / alcohol dehydrogenase: 118226781, 118226782, 118228226.
  (2-Naphthyl)methanol => 2-Naphthaldehyde. (2-Naphthyl)methanol + NAD+ <=> 2-Naphthaldehyde + NADH + H+ (R06927, EC 1.1.1.1). Catalysed by S-(hydroxymethyl)glutathione dehydrogenase / alcohol dehydrogenase: 118226781, 118226782, 118228226.
